KBase model GCF_000024025.1: Fatty acid biosynthesis
Organism: Catenulispora acidiphila DSM 44928
30 reactions and 97 genes.
The model file names no subsystems; reactions are grouped by the subsystem or pathway that their identifiers have in BiGG, VMH, KEGG or MetaCyc, so a group may be only a fragment of its pathway.

reaction | equation | compartment | EC | gene rule | PMID
rxn06672_c0: biotin-carboxyl-carrier-protein:carbon-dioxide ligase (ADP-forming) | ATP + H2CO3 + Holo-[carboxylase] ⇌ ADP + Phosphate + H+ + Carboxybiotin-carboxyl-carrier protein | cytosol | 6.3.4.14 | CACI_RS03995 and CACI_RS17580 and CACI_RS32200 and CACI_RS05415 and CACI_RS05420 | -
rxn05324_c0: Dodecanoyl-[acyl-carrier protein]:malonyl-CoA C-acyltransferase(decarboxylating, oxoacyl- and enoyl-reducing) | NADH + 2 H+ + (2E)-Dodecenoyl-[acp] → NAD + Dodecanoyl-ACP | cytosol | 1.3.1.9, 2.3.1.86 | CACI_RS11465 | -
rxn05345_c0: dodecanoyl-[acyl-carrier-protein]:malonyl-[acyl-carrier-protein] C-acyltransferase (decarboxylating) | Dodecanoyl-ACP + Malonyl-acyl-carrierprotein- → CO2 + 3-oxotetradecanoyl-acp + ACP | cytosol | 2.3.1.179, 2.3.1.180, 2.3.1.41 | CACI_RS33745 and CACI_RS33755 and CACI_RS16190 and CACI_RS02790 and CACI_RS12980 and CACI_RS25655 and CACI_RS01835 and CACI_RS16180 | -
rxn05342_c0: (3R)-3-Hydroxytetradecanoyl-[acyl-carrier-protein]:NADP+ oxidoreductase | NADP + HMA ⇌ NADPH + 3-oxotetradecanoyl-acp | cytosol | 1.1.1.100, 2.3.1.85, 2.3.1.86 | CACI_RS22110 and CACI_RS24075 and CACI_RS37245 and CACI_RS05690 and CACI_RS32160 and CACI_RS05700 and CACI_RS28565 and CACI_RS06815 and CACI_RS27555 and CACI_RS33280 and CACI_RS15415 and CACI_RS18000 and CACI_RS23885 and CACI_RS13545 and CACI_RS29635 and CACI_RS43370 and CACI_RS24790 and CACI_RS25980 and CACI_RS00810 and CACI_RS29235 and CACI_RS13840 and CACI_RS31770 and CACI_RS43290 and CACI_RS12755 and CACI_RS38760 and CACI_RS38660 and CACI_RS25850 and CACI_RS34980 and CACI_RS33890 and CACI_RS13555 and CACI_RS35615 and CACI_RS11460 and CACI_RS25130 and CACI_RS17715 and CACI_RS10135 and CACI_RS19095 and CACI_RS24240 | -
rxn05458_c0: [Acyl-carrier-protein] acetyltransferase | CoA + H+ + hexadecanoyl-acp ⇌ Palmitoyl-CoA + ACP | cytosol | - | CACI_RS34670 and CACI_RS34675 and CACI_RS12900 and CACI_RS34665 and CACI_RS12950 and CACI_RS31460 and CACI_RS17090 and CACI_RS34620 and CACI_RS12955 and CACI_RS33740 and CACI_RS46480 | -
rxn05465_c0: Malonyl-CoA:[acyl-carrier-protein] S-malonyltransferase | H+ + Malonyl-CoA + ACP ⇌ CoA + Malonyl-acyl-carrierprotein- | cytosol | 2.3.1.39, 2.3.1.85, 2.3.1.86 | CACI_RS34670 and CACI_RS34675 and CACI_RS12900 and CACI_RS34665 and CACI_RS12950 and CACI_RS31460 and CACI_RS17090 and CACI_RS34620 and CACI_RS46480 and CACI_RS33740 and CACI_RS12955 | -
rxn05346_c0: butyryl-[acyl-carrier protein]:malonyl-[acyl-carrier-protein] C-acyltransferase (decarboxylating) | Butyryl-ACP + Malonyl-acyl-carrierprotein- → CO2 + 3-Oxohexanoyl-[acp] + ACP | cytosol | 2.3.1.179, 2.3.1.180, 2.3.1.41 | CACI_RS33745 and CACI_RS33755 and CACI_RS16190 and CACI_RS02790 and CACI_RS12980 and CACI_RS25655 and CACI_RS01835 and CACI_RS16180 | -
rxn05337_c0: (3R)-3-Hydroxyhexanoyl-[acyl-carrier-protein]:NADP+ oxidoreductase | NADP + D-3-Hydroxyhexanoyl-[acp] ⇌ NADPH + 3-Oxohexanoyl-[acp] | cytosol | 1.1.1.100, 2.3.1.85, 2.3.1.86 | CACI_RS22110 and CACI_RS24075 and CACI_RS37245 and CACI_RS05690 and CACI_RS32160 and CACI_RS05700 and CACI_RS06815 and CACI_RS28565 and CACI_RS27555 and CACI_RS33280 and CACI_RS15415 and CACI_RS18000 and CACI_RS23885 and CACI_RS13545 and CACI_RS29635 and CACI_RS43370 and CACI_RS24790 and CACI_RS25980 and CACI_RS00810 and CACI_RS29235 and CACI_RS13840 and CACI_RS31770 and CACI_RS43290 and CACI_RS12755 and CACI_RS38760 and CACI_RS38660 and CACI_RS25850 and CACI_RS34980 and CACI_RS33890 and CACI_RS13555 and CACI_RS35615 and CACI_RS11460 and CACI_RS25130 and CACI_RS17715 and CACI_RS10135 and CACI_RS19095 and CACI_RS24240 | -
rxn05349_c0: acetyl-CoA:[acyl-carrier-protein] S-acetyltransferase | Acetyl-CoA + ACP ⇌ CoA + Acetyl-ACP | cytosol | 2.3.1.179, 2.3.1.180, 2.3.1.38 | CACI_RS33745 and CACI_RS33755 and CACI_RS16190 and CACI_RS02790 and CACI_RS12980 and CACI_RS25655 and CACI_RS01835 and CACI_RS16180 | -
rxn05347_c0: Acyl-[acyl-carrier-protein]:malonyl-[acyl-carrier-protein] C-acyltransferase (decarboxylating) | Malonyl-acyl-carrierprotein- + Acetyl-ACP → CO2 + Acetoacetyl-ACP + ACP | cytosol | 2.3.1.179, 2.3.1.180, 2.3.1.41 | CACI_RS33745 and CACI_RS33755 and CACI_RS16190 and CACI_RS02790 and CACI_RS12980 and CACI_RS25655 and CACI_RS01835 and CACI_RS16180 | -
rxn05339_c0: (3R)-3-Hydroxybutanoyl-[acyl-carrier protein]:NADP+ oxidoreductase | NADP + (R)-3-Hydroxybutanoyl-[acyl-carrier protein] ⇌ NADPH + Acetoacetyl-ACP | cytosol | 1.1.1.100, 2.3.1.85, 2.3.1.86 | CACI_RS22110 and CACI_RS24075 and CACI_RS37245 and CACI_RS32160 and CACI_RS05690 and CACI_RS06815 and CACI_RS28565 and CACI_RS05700 and CACI_RS27555 and CACI_RS33280 and CACI_RS15415 and CACI_RS18000 and CACI_RS23885 and CACI_RS13545 and CACI_RS29635 and CACI_RS43370 and CACI_RS24790 and CACI_RS25980 and CACI_RS00810 and CACI_RS31770 and CACI_RS29235 and CACI_RS13840 and CACI_RS12755 and CACI_RS43290 and CACI_RS38760 and CACI_RS38660 and CACI_RS25850 and CACI_RS34980 and CACI_RS13555 and CACI_RS11460 and CACI_RS35615 and CACI_RS33890 and CACI_RS25130 and CACI_RS17715 and CACI_RS10135 and CACI_RS19095 and CACI_RS24240 | -
rxn09436_c0: fatty-acyl-ACP synthase (n-C14:0ACP), mitochondrial | H2O + 2 NADP + CO2 + Myristoyl-ACP + ACP → 2 NADPH + 2 H+ + Dodecanoyl-ACP + Malonyl-acyl-carrierprotein- | cytosol | - | - | -
rxn05350_c0: hexanoyl-[acyl-carrier protein]:malonyl-[acyl-carrier-protein] C-acyltransferase (decarboxylating) | H+ + Hexanoyl-ACP + Malonyl-acyl-carrierprotein- → CO2 + 3-oxooctanoyl-acp + ACP | cytosol | 2.3.1.179, 2.3.1.180, 2.3.1.41 | CACI_RS33745 and CACI_RS33755 and CACI_RS16190 and CACI_RS02790 and CACI_RS12980 and CACI_RS25655 and CACI_RS01835 and CACI_RS16180 | -
rxn05341_c0: (3R)-3-Hydroxyoctanoyl-[acyl-carrier-protein]:NADP+ oxidoreductase | NADP + (R)-3-Hydroxyoctanoyl-[acyl-carrier protein] ⇌ NADPH + H+ + 3-oxooctanoyl-acp | cytosol | 1.1.1.100, 2.3.1.85, 2.3.1.86 | CACI_RS22110 and CACI_RS24075 and CACI_RS37245 and CACI_RS05690 and CACI_RS32160 and CACI_RS05700 and CACI_RS28565 and CACI_RS06815 and CACI_RS27555 and CACI_RS33280 and CACI_RS15415 and CACI_RS18000 and CACI_RS23885 and CACI_RS13545 and CACI_RS29635 and CACI_RS43370 and CACI_RS24790 and CACI_RS25980 and CACI_RS00810 and CACI_RS29235 and CACI_RS13840 and CACI_RS31770 and CACI_RS43290 and CACI_RS12755 and CACI_RS38760 and CACI_RS38660 and CACI_RS25850 and CACI_RS34980 and CACI_RS33890 and CACI_RS13555 and CACI_RS35615 and CACI_RS11460 and CACI_RS25130 and CACI_RS17715 and CACI_RS10135 and CACI_RS19095 and CACI_RS24240 | -
rxn05348_c0: Decanoyl-[acyl-carrier protein]:malonyl-[acyl-carrier-protein] C-acyltransferase (decarboxylating) | Decanoyl-ACP + Malonyl-acyl-carrierprotein- → CO2 + 3-oxododecanoyl-acp + ACP | cytosol | 2.3.1.179, 2.3.1.180, 2.3.1.41 | CACI_RS33745 and CACI_RS33755 and CACI_RS16190 and CACI_RS02790 and CACI_RS12980 and CACI_RS25655 and CACI_RS01835 and CACI_RS16180 | -
rxn05340_c0: (3R)-3-Hydroxydodecanoyl-[acyl-carrier-protein]:NADP+ oxidoreductase | NADP + D-3-Hydroxydodecanoyl-[acp] ⇌ NADPH + 3-oxododecanoyl-acp | cytosol | 1.1.1.100, 2.3.1.85, 2.3.1.86 | CACI_RS22110 and CACI_RS24075 and CACI_RS37245 and CACI_RS05690 and CACI_RS32160 and CACI_RS06815 and CACI_RS28565 and CACI_RS05700 and CACI_RS27555 and CACI_RS33280 and CACI_RS23885 and CACI_RS18000 and CACI_RS15415 and CACI_RS13545 and CACI_RS29635 and CACI_RS43370 and CACI_RS24790 and CACI_RS25980 and CACI_RS00810 and CACI_RS29235 and CACI_RS13840 and CACI_RS31770 and CACI_RS43290 and CACI_RS12755 and CACI_RS38760 and CACI_RS38660 and CACI_RS25850 and CACI_RS34980 and CACI_RS33890 and CACI_RS13555 and CACI_RS35615 and CACI_RS11460 and CACI_RS25130 and CACI_RS17715 and CACI_RS10135 and CACI_RS19095 and CACI_RS24240 | -
rxn05344_c0: Tetradecanoyl-[acyl-carrier protein]:malonyl-[acyl-carrier-protein] C-acyltransferase (decarboxylating) | Myristoyl-ACP + Malonyl-acyl-carrierprotein- → CO2 + 3-oxohexadecanoyl-acp + ACP | cytosol | 2.3.1.179, 2.3.1.180, 2.3.1.41 | CACI_RS33745 and CACI_RS33755 and CACI_RS16190 and CACI_RS02790 and CACI_RS12980 and CACI_RS25655 and CACI_RS01835 and CACI_RS16180 | -
rxn05336_c0: (3R)-3-Hydroxypalmitoyl-[acyl-carrier-protein]:NADP+ oxidoreductase | NADP + R-3-hydroxypalmitoyl-acyl-carrierprotein- ⇌ NADPH + 3-oxohexadecanoyl-acp | cytosol | 1.1.1.100, 2.3.1.85, 2.3.1.86 | CACI_RS22110 and CACI_RS24075 and CACI_RS37245 and CACI_RS05690 and CACI_RS32160 and CACI_RS05700 and CACI_RS06815 and CACI_RS28565 and CACI_RS27555 and CACI_RS33280 and CACI_RS23885 and CACI_RS18000 and CACI_RS15415 and CACI_RS13545 and CACI_RS29635 and CACI_RS43370 and CACI_RS24790 and CACI_RS25980 and CACI_RS00810 and CACI_RS13840 and CACI_RS29235 and CACI_RS31770 and CACI_RS43290 and CACI_RS12755 and CACI_RS38760 and CACI_RS38660 and CACI_RS25850 and CACI_RS34980 and CACI_RS33890 and CACI_RS11460 and CACI_RS35615 and CACI_RS13555 and CACI_RS25130 and CACI_RS10135 and CACI_RS17715 and CACI_RS19095 and CACI_RS24240 | -
rxn05343_c0: Octanoyl-[acyl-carrier protein]:malonyl-[acyl-carrier-protein] C-acyltransferase (decarboxylating) | Octanoyl-ACP + Malonyl-acyl-carrierprotein- → CO2 + 3-oxodecanoyl-acp + ACP | cytosol | 2.3.1.179, 2.3.1.180, 2.3.1.41 | CACI_RS33745 and CACI_RS33755 and CACI_RS16190 and CACI_RS02790 and CACI_RS12980 and CACI_RS25655 and CACI_RS01835 and CACI_RS16180 | -
rxn05338_c0: (3R)-3-Hydroxydecanoyl-[acyl-carrier-protein]:NADP+ oxidoreductase | NADP + (R)-3-Hydroxydecanoyl-[acyl-carrier protein] ⇌ NADPH + H+ + 3-oxodecanoyl-acp | cytosol | 1.1.1.100, 2.3.1.85, 2.3.1.86 | CACI_RS22110 and CACI_RS24075 and CACI_RS37245 and CACI_RS05690 and CACI_RS32160 and CACI_RS05700 and CACI_RS28565 and CACI_RS06815 and CACI_RS27555 and CACI_RS33280 and CACI_RS23885 and CACI_RS18000 and CACI_RS15415 and CACI_RS13545 and CACI_RS29635 and CACI_RS43370 and CACI_RS24790 and CACI_RS25980 and CACI_RS00810 and CACI_RS13840 and CACI_RS29235 and CACI_RS31770 and CACI_RS43290 and CACI_RS12755 and CACI_RS38760 and CACI_RS38660 and CACI_RS25850 and CACI_RS34980 and CACI_RS33890 and CACI_RS11460 and CACI_RS35615 and CACI_RS13555 and CACI_RS25130 and CACI_RS10135 and CACI_RS17715 and CACI_RS19095 and CACI_RS24240 | -
rxn05327_c0: Decanoyl-[acyl-carrier protein]:malonyl-CoA C-acyltransferase(decarboxylating, oxoacyl- and enoyl-reducing) | NADH + 2 H+ + (2E)-Decenoyl-[acp] → NAD + Decanoyl-ACP | cytosol | 1.3.1.9, 2.3.1.86 | CACI_RS11465 | -
rxn05322_c0: Butyryl-[acyl-carrier protein]:malonyl-CoA C-acyltransferase(decarboxylating, oxoacyl- and enoyl-reducing) | NADH + 2 H+ + But-2-enoyl-[acyl-carrier protein] → NAD + Butyryl-ACP | cytosol | 1.3.1.9, 2.3.1.86 | CACI_RS11465 | -
rxn07579_c0: rxn07579 | NADH + H+ + (2E)-Octadecenoyl-[acp] ⇌ NAD + Stearoyl-[acyl-carrier protein] | cytosol | 1.3.1.-, 1.3.1.9 | CACI_RS11465 | -
rxn09450_c0: fatty-acid--CoA ligase (hexadecenoate), peroxisomal | ATP + CoA + hexadecenoate → PPi + AMP + Hexadecenoyl-CoA | cytosol | - | CACI_RS23830 and CACI_RS36390 and CACI_RS15420 and CACI_RS17390 and CACI_RS16225 and CACI_RS25105 and CACI_RS30060 and CACI_RS31295 and CACI_RS13570 and CACI_RS16165 and CACI_RS17190 and CACI_RS43315 and CACI_RS39815 and CACI_RS01030 and CACI_RS23825 and CACI_RS21660 and CACI_RS15480 and CACI_RS31145 and CACI_RS17070 and CACI_RS32625 and CACI_RS10825 and CACI_RS29445 and CACI_RS29225 and CACI_RS43205 and CACI_RS17405 and CACI_RS15350 and CACI_RS43280 and CACI_RS17425 and CACI_RS12905 and CACI_RS25085 and CACI_RS34725 and CACI_RS17170 and CACI_RS33545 and CACI_RS24250 | -
rxn05325_c0: Octanoyl-[acyl-carrier protein]:malonyl-CoA C-acyltransferase(decarboxylating, oxoacyl- and enoyl-reducing) | NADH + H+ + (2E)-Octenoyl-[acp] → NAD + Octanoyl-ACP | cytosol | 1.3.1.9, 2.3.1.86 | CACI_RS11465 | -
rxn00947_c0: Palmitate:CoA ligase (AMP-forming) | ATP + CoA + Palmitate → PPi + AMP + H+ + Palmitoyl-CoA | cytosol | 6.2.1.3 | CACI_RS23830 and CACI_RS36390 and CACI_RS15420 and CACI_RS17390 and CACI_RS16225 and CACI_RS25105 and CACI_RS30060 and CACI_RS13570 and CACI_RS16165 and CACI_RS43315 and CACI_RS17190 and CACI_RS39815 and CACI_RS01030 and CACI_RS23825 and CACI_RS21660 and CACI_RS15480 and CACI_RS24250 and CACI_RS31145 and CACI_RS17070 and CACI_RS32625 and CACI_RS10825 and CACI_RS29445 and CACI_RS29225 and CACI_RS43205 and CACI_RS17405 and CACI_RS15350 and CACI_RS43280 and CACI_RS17425 and CACI_RS12905 and CACI_RS25085 and CACI_RS34725 and CACI_RS17170 and CACI_RS33545 and CACI_RS31295 | -
rxn00533_c0: Acetyl-CoA:carbon-dioxide ligase (ADP-forming) | ATP + Acetyl-CoA + H2CO3 ⇌ ADP + Phosphate + H+ + Malonyl-CoA | cytosol | 6.4.1.2 | CACI_RS38220 | -
rxn05328_c0: Hexadecanoyl-[acyl-carrier protein]:malonyl-CoA C-acyltransferase(decarboxylating, oxoacyl- and enoyl-reducing) | NADH + H+ + (2E)-Hexadecenoyl-[acp] → NAD + hexadecanoyl-acp | cytosol | 1.3.1.9, 2.3.1.86 | CACI_RS11465 | -
rxn05323_c0: Tetradecanoyl-[acyl-carrier protein]:malonyl-CoA C-acyltransferase(decarboxylating, oxoacyl- and enoyl-reducing) | NADH + 2 H+ + (2E)-Tetradecenoyl-[acp] → NAD + Myristoyl-ACP | cytosol | 1.3.1.9, 2.3.1.86 | CACI_RS11465 | -
rxn05326_c0: Hexanoyl-[acyl-carrier protein]:malonyl-CoA C-acyltransferase(decarboxylating, oxoacyl- and enoyl-reducing) | NADH + H+ + (2E)-Hexenoyl-[acp] → NAD + Hexanoyl-ACP | cytosol | 1.3.1.9, 2.3.1.86 | CACI_RS11465 | -

Genes: CACI_RS33745, CACI_RS33755, CACI_RS16190, CACI_RS02790, CACI_RS12980, CACI_RS25655, CACI_RS01835, CACI_RS16180, CACI_RS03995, CACI_RS17580, CACI_RS32200, CACI_RS05415, CACI_RS05420, CACI_RS11465, CACI_RS34670, CACI_RS34675, CACI_RS12900, CACI_RS34665, CACI_RS12950, CACI_RS31460, CACI_RS17090, CACI_RS34620, CACI_RS12955, CACI_RS33740, CACI_RS46480, CACI_RS22110, CACI_RS24075, CACI_RS37245, CACI_RS05690, CACI_RS32160, CACI_RS05700, CACI_RS06815, CACI_RS28565, CACI_RS27555, CACI_RS33280, CACI_RS23885, CACI_RS18000, CACI_RS15415, CACI_RS13545, CACI_RS29635, CACI_RS43370, CACI_RS24790, CACI_RS25980, CACI_RS00810, CACI_RS13840, CACI_RS29235, CACI_RS31770, CACI_RS43290, CACI_RS12755, CACI_RS38760, CACI_RS38660, CACI_RS25850, CACI_RS34980, CACI_RS33890, CACI_RS11460, CACI_RS35615, CACI_RS13555, CACI_RS25130, CACI_RS10135, CACI_RS17715, CACI_RS19095, CACI_RS24240, CACI_RS23830, CACI_RS36390, CACI_RS15420, CACI_RS17390, CACI_RS16225, CACI_RS25105, CACI_RS30060, CACI_RS31295, CACI_RS13570, CACI_RS16165, CACI_RS17190, CACI_RS43315, CACI_RS39815, CACI_RS01030, CACI_RS23825, CACI_RS21660, CACI_RS15480, CACI_RS31145, CACI_RS17070, CACI_RS32625, CACI_RS10825, CACI_RS29445, CACI_RS29225, CACI_RS43205, CACI_RS17405, CACI_RS15350, CACI_RS43280, CACI_RS17425, CACI_RS12905, CACI_RS25085, CACI_RS34725, CACI_RS17170, CACI_RS33545, CACI_RS24250, CACI_RS38220